A KEGG organism pathway
Organism: Legionella jordanis (Prokaryotes > Bacteria > other Gammaproteobacteria > Legionella) (part 3 of 6)
The steps and any description are KEGG's general ones. This genome's genes are matched to them by orthology.

## Reaction sequence 27
Step 1: Glycine + Lipoylprotein <=> [Protein]-S8-aminomethyldihydrolipoyllysine + CO2 (R03425, EC 1.4.4.2). Catalysed by glycine cleavage system P protein (glycine dehydrogenase) subunit 1: gcsA (NCTC11533_00140); glycine cleavage system P protein (glycine dehydrogenase) subunit 2: gcsB_1 (NCTC11533_00137).
Step 2: [Protein]-S8-aminomethyldihydrolipoyllysine + Tetrahydrofolate <=> Dihydrolipoylprotein + 5,10-Methylenetetrahydrofolate + Ammonia (R04125, EC 2.1.2.10). Catalysed by glycine cleavage system T protein (aminomethyltransferase): gcvT (NCTC11533_00142).
Step 3: Dihydrolipoylprotein <=> Lipoylprotein. Dihydrolipoylprotein + NAD+ <=> Lipoylprotein + NADH + H+ (R03815, EC 1.8.1.4). Catalysed by dihydrolipoyl dehydrogenase: lpdA.
Step 4: From the substrate of step 2: Glycine + Tetrahydrofolate <=> Ammonia + 5,10-Methylenetetrahydrofolate. Glycine + Tetrahydrofolate + NAD+ <=> 5,10-Methylenetetrahydrofolate + Ammonia + CO2 + NADH + H+ (R01221, EC 1.4.1.27). Catalysed by glycine cleavage system P protein (glycine dehydrogenase) subunit 1: gcsA; glycine cleavage system P protein (glycine dehydrogenase) subunit 2: gcsB_1; dihydrolipoyl dehydrogenase: lpdA; glycine cleavage system T protein (aminomethyltransferase): gcvT; glycine cleavage system H protein: gcvH (NCTC11533_00141).

## Reaction sequence 28 (genes listed for only part of it)
Step 1: Acetyl-CoA <=> Malonyl-CoA. ATP + Acetyl-CoA + HCO3- <=> ADP + Orthophosphate + Malonyl-CoA (R00742, EC 6.4.1.2). Catalysed by acetyl-CoA carboxylase, biotin carboxylase subunit: accC_1 (NCTC11533_00437); acetyl-CoA carboxylase carboxyl transferase subunit alpha: accA (NCTC11533_01905); acetyl-CoA carboxylase carboxyl transferase subunit beta: accD (NCTC11533_01558); acetyl-CoA carboxylase biotin carboxyl carrier protein: accB (NCTC11533_00438).
Step 2: Malonyl-CoA <=> Malonyl-[acyl-carrier protein]. Malonyl-CoA + Acyl-carrier protein <=> CoA + Malonyl-[acyl-carrier protein] (R01626, EC 2.3.1.39). Catalysed by [acyl-carrier-protein] S-malonyltransferase: fabD (NCTC11533_01325).
Step 3: From the substrate of step 1: Acetyl-CoA <=> Acetyl-[acyl-carrier protein]. Reaction R01624. No gene is listed for this step.
Step 4: Acetyl-[acyl-carrier protein] + Malonyl-[acyl-carrier protein] <=> Acetoacetyl-[acp]. Reaction R04355 (fabFn, fabB_1, fabFc, fabB_2), as in step 1 of reaction sequence 1.
- Alternative to steps 3-4: Acetyl-CoA + Malonyl-[acyl-carrier protein] <=> Acetoacetyl-[acp]. Acetyl-CoA + Malonyl-[acyl-carrier protein] <=> Acetoacetyl-[acp] + CoA + CO2 (R10707, EC 2.3.1.180). Catalysed by 3-oxoacyl-[acyl-carrier-protein] synthase III: fabH (NCTC11533_01324).

## Reaction sequence 29
Step 1: Octanoyl-[acp] <=> [Lipoyl-carrier protein E2]-N6-octanoyl-L-lysine. Octanoyl-[acp] + Lipoyl-carrier protein E2 <=> [Lipoyl-carrier protein E2]-N6-octanoyl-L-lysine + Acyl-carrier protein (R12427, EC 2.3.1.181). Catalysed by lipoyl(octanoyl) transferase: lipB (NCTC11533_01441).
Step 2: [Lipoyl-carrier protein E2]-N6-octanoyl-L-lysine <=> Enzyme N6-(dihydrolipoyl)lysine. [Lipoyl-carrier protein E2]-N6-octanoyl-L-lysine + [Fe-S] cluster scaffold protein carrying a [4Fe-4S]2+ cluster + 2 S-Adenosyl-L-methionine + 2 Reduced [2Fe-2S] ferredoxin + 8 H+ <=> Enzyme N6-(dihydrolipoyl)lysine + [Fe-S] cluster scaffold protein + 2 Hydrogen sulfide + 4 Fe2+ + 2 L-Methionine + 2 5'-Deoxyadenosine + 2 Oxidized [2Fe-2S] ferredoxin (R12423, EC 2.8.1.8). Catalysed by lipoyl synthase: lipA (NCTC11533_01952).
Step 3: From the substrate of step 1: Octanoyl-[acp] <=> [Glycine cleavage system H]-N6-octanoyl-L-lysine. Octanoyl-[acp] + Glycine cleavage system H <=> [Glycine cleavage system H]-N6-octanoyl-L-lysine + Acyl-carrier protein (R12428, EC 2.3.1.181). Catalysed by lipoyl(octanoyl) transferase: lipB.
Step 4: [Glycine cleavage system H]-N6-octanoyl-L-lysine <=> Dihydrolipoylprotein. [Glycine cleavage system H]-N6-octanoyl-L-lysine + [Fe-S] cluster scaffold protein carrying a [4Fe-4S]2+ cluster + 2 S-Adenosyl-L-methionine + 2 Reduced [2Fe-2S] ferredoxin + 8 H+ <=> Dihydrolipoylprotein + [Fe-S] cluster scaffold protein + 2 Hydrogen sulfide + 4 Fe2+ + 2 L-Methionine + 2 5'-Deoxyadenosine + 2 Oxidized [2Fe-2S] ferredoxin (R12424, EC 2.8.1.8). Catalysed by lipoyl synthase: lipA.

## Reaction sequence 30
Step 1: alpha-D-Glucose <=> alpha-D-Glucose 6-phosphate. Reaction R01786 (glk), as in step 1 of reaction sequence 5.
Step 2: alpha-D-Glucose 6-phosphate <=> D-Glucose 1-phosphate. D-Glucose 1-phosphate <=> alpha-D-Glucose 6-phosphate (R00959, EC 5.4.2.2). Catalysed by phosphomannomutase / phosphoglucomutase: manB (NCTC11533_00397).
Step 3: D-Glucose 1-phosphate <=> UDP-glucose. UTP + D-Glucose 1-phosphate <=> Diphosphate + UDP-glucose (R00289, EC 2.7.7.9). Catalysed by UTP--glucose-1-phosphate uridylyltransferase: galU_1 (NCTC11533_00959), galU_2 (NCTC11533_02028).

## Reaction sequence 31
Step 1: Pyruvate + Thiamin diphosphate => 2-(alpha-Hydroxyethyl)thiamine diphosphate. Pyruvate + Thiamin diphosphate <=> 2-(alpha-Hydroxyethyl)thiamine diphosphate + CO2 (R00014, EC 1.2.4.1, 2.2.1.6). Catalysed by pyruvate dehydrogenase E1 component: aceE (NCTC11533_01229); acetolactate synthase I/II/III large subunit: budB_1 (NCTC11533_00325), budB_2 (NCTC11533_00348).
Step 2: 2-(alpha-Hydroxyethyl)thiamine diphosphate + Enzyme N6-(lipoyl)lysine <=> [Dihydrolipoyllysine-residue acetyltransferase] S-acetyldihydrolipoyllysine + Thiamin diphosphate (R03270, EC 1.2.4.1). Catalysed by pyruvate dehydrogenase E1 component: aceE.
Step 3: [Dihydrolipoyllysine-residue acetyltransferase] S-acetyldihydrolipoyllysine => Acetyl-CoA + Enzyme N6-(dihydrolipoyl)lysine. Acetyl-CoA + Enzyme N6-(dihydrolipoyl)lysine <=> CoA + [Dihydrolipoyllysine-residue acetyltransferase] S-acetyldihydrolipoyllysine (R02569, EC 2.3.1.12). Catalysed by pyruvate dehydrogenase E2 component (dihydrolipoyllysine-residue acetyltransferase): aceF (NCTC11533_01230).
- Alternative to steps 1-3: Pyruvate <=> Acetyl-CoA. Pyruvate + CoA + NAD+ <=> Acetyl-CoA + CO2 + NADH + H+ (R00209, EC 1.2.1.104). Catalysed by pyruvate dehydrogenase E1 component: aceE; dihydrolipoyl dehydrogenase: lpdA; pyruvate dehydrogenase E2 component (dihydrolipoyllysine-residue acetyltransferase): aceF. Alternatively: 2 Reduced ferredoxin + Acetyl-CoA + CO2 + 2 H+ <=> 2 Oxidized ferredoxin + Pyruvate + CoA (R01196, EC 1.2.7.11). Catalysed by 2-oxoglutarate/2-oxoacid ferredoxin oxidoreductase subunit alpha: porA; 2-oxoglutarate/2-oxoacid ferredoxin oxidoreductase subunit beta: NCTC11533_00992.
Step 4: Enzyme N6-(dihydrolipoyl)lysine <=> Enzyme N6-(lipoyl)lysine. Reaction R07618 (lpdA), as in step 6 of reaction sequence 3.

## Reaction sequence 32
Step 1: Phosphatidate <=> CDP-diacylglycerol. CTP + Phosphatidate <=> Diphosphate + CDP-diacylglycerol (R01799, EC 2.7.7.41). Catalysed by phosphatidate cytidylyltransferase: cdsA (NCTC11533_00477).
Step 2: CDP-diacylglycerol <=> Phosphatidylserine. CDP-diacylglycerol + L-Serine <=> CMP + Phosphatidylserine (R01800, EC 2.7.8.8). Catalysed by CDP-diacylglycerol---serine O-phosphatidyltransferase: pssA (NCTC11533_00451).
Step 3: Phosphatidylserine <=> Phosphatidylethanolamine. Phosphatidylserine <=> Phosphatidylethanolamine + CO2 (R02055, EC 4.1.1.65). Catalysed by phosphatidylserine decarboxylase: psd (NCTC11533_02830).

## Reaction sequence 33
Step 1: D-Fructose 6-phosphate <=> D-Mannose 6-phosphate. D-Mannose 6-phosphate <=> D-Fructose 6-phosphate (R00772, EC 5.3.1.8). Catalysed by mannose-1-phosphate guanylyltransferase / mannose-6-phosphate isomerase: cpsB (NCTC11533_01951).
Step 2: D-Mannose 6-phosphate <=> D-Mannose 1-phosphate (R01818, EC 5.4.2.8). Catalysed by phosphomannomutase / phosphoglucomutase: manB.
Step 3: D-Mannose 1-phosphate <=> GDP-mannose. GTP + D-Mannose 1-phosphate <=> Diphosphate + GDP-mannose (R00885, EC 2.7.7.13). Catalysed by mannose-1-phosphate guanylyltransferase / mannose-6-phosphate isomerase: cpsB.

## Reaction sequence 34 (genes listed for only part of it)
Step 1: Dimethylallyl diphosphate + Isopentenyl diphosphate <=> Geranyl diphosphate. Dimethylallyl diphosphate + Isopentenyl diphosphate <=> Diphosphate + Geranyl diphosphate (R01658, EC 2.5.1.1). Catalysed by farnesyl diphosphate synthase: NCTC11533_00575.
Step 2: Geranyl diphosphate + Isopentenyl diphosphate <=> trans,trans-Farnesyl diphosphate. Geranyl diphosphate + Isopentenyl diphosphate <=> Diphosphate + trans,trans-Farnesyl diphosphate (R02003, EC 2.5.1.10). Catalysed by farnesyl diphosphate synthase: NCTC11533_00575.
Step 3: trans,trans-Farnesyl diphosphate + Isopentenyl diphosphate <=> Geranylgeranyl diphosphate. Reaction R02061. No gene is listed for this step.

## Reaction sequence 35
Step 1: L-Glutamate <=> gamma-L-Glutamyl-L-cysteine. ATP + L-Glutamate + L-Cysteine <=> ADP + Orthophosphate + gamma-L-Glutamyl-L-cysteine (R00894, EC 6.3.2.2). Catalysed by glutamate---cysteine ligase: gshA (NCTC11533_00681); glutamate---cysteine ligase / carboxylate-amine ligase: ybdK_1 (NCTC11533_01096), ybdK_2 (NCTC11533_02002).
Step 2: gamma-L-Glutamyl-L-cysteine <=> Glutathione. ATP + gamma-L-Glutamyl-L-cysteine + Glycine <=> ADP + Orthophosphate + Glutathione (R00497, EC 6.3.2.3). Catalysed by glutathione synthase: gshB (NCTC11533_00682).

## Reaction sequence 36
Step 1: Acetyl-CoA <=> Acetyl phosphate. Acetyl-CoA + Orthophosphate <=> CoA + Acetyl phosphate (R00230, EC 2.3.1.8). Catalysed by phosphate acetyltransferase: pta (NCTC11533_01467).
Step 2: Acetyl phosphate <=> Acetate. ATP + Acetate <=> ADP + Acetyl phosphate (R00315, EC 2.7.2.1). Catalysed by acetate kinase: ackA (NCTC11533_01468).

## Reaction sequence 37
Step 1: L-Proline <=> (S)-1-Pyrroline-5-carboxylate. L-Proline + Quinone <=> (S)-1-Pyrroline-5-carboxylate + Hydroquinone (R01253, EC 1.5.5.2). Catalysed by RHH-type transcriptional regulator, proline utilization regulon repressor / proline dehydrogenase / delta 1-pyrroline-5-carboxylate dehydrogenase: putA (NCTC11533_01638).
Step 2: (S)-1-Pyrroline-5-carboxylate <=> L-Glutamate 5-semialdehyde. L-Glutamate 5-semialdehyde <=> (S)-1-Pyrroline-5-carboxylate + H2O (R03314). Non-enzymatic.
Step 3: L-Glutamate 5-semialdehyde <=> L-Glutamate. L-Glutamate 5-semialdehyde + NADP+ + H2O <=> L-Glutamate + NADPH + H+ (R13148, EC 1.2.1.88). Catalysed by RHH-type transcriptional regulator, proline utilization regulon repressor / proline dehydrogenase / delta 1-pyrroline-5-carboxylate dehydrogenase: putA.

## Reaction sequence 38
Step 1: UDP-glucose <=> UDP-glucuronate. UDP-glucose + H2O + 2 NAD+ <=> UDP-glucuronate + 2 NADH + 2 H+ (R00286, EC 1.1.1.22). Catalysed by UDPglucose 6-dehydrogenase: ugd_1 (NCTC11533_00958), ugd_2 (NCTC11533_02016).
Step 2: UDP-glucuronate <=> UDP-D-galacturonate (R01385, EC 5.1.3.6). Catalysed by UDP-glucuronate 4-epimerase: capI (NCTC11533_01085).

## Reaction sequence 39 (genes listed for only part of it)
Step 1: GTP <=> Formamidopyrimidine nucleoside triphosphate. Reaction R00428 (folE), as in step 1 of reaction sequence 12.
Step 2: Formamidopyrimidine nucleoside triphosphate <=> 2,5-Diaminopyrimidine nucleoside triphosphate. Reaction R05046 (folE), as in step 2 of reaction sequence 12.
Step 3: 2,5-Diaminopyrimidine nucleoside triphosphate <=> 2,5-Diamino-6-(5'-triphosphoryl-3',4'-trihydroxy-2'-oxopentyl)-amino-4-oxopyrimidine. Reaction R05048 (folE), as in step 3 of reaction sequence 12.
Step 4: 2,5-Diamino-6-(5'-triphosphoryl-3',4'-trihydroxy-2'-oxopentyl)-amino-4-oxopyrimidine <=> 7,8-Dihydroneopterin 3'-triphosphate. Reaction R04639 (folE), as in step 4 of reaction sequence 12.
Step 5: 7,8-Dihydroneopterin 3'-triphosphate <=> Dihydroneopterin phosphate. Reaction R04638. No gene is listed for this step.
Step 6: Dihydroneopterin phosphate <=> 7,8-Dihydroneopterin. Reaction R04621. No gene is listed for this step.
Step 7: 7,8-Dihydroneopterin <=> 6-(Hydroxymethyl)-7,8-dihydropterin. 7,8-Dihydroneopterin <=> Glycolaldehyde + 6-(Hydroxymethyl)-7,8-dihydropterin (R03504, EC 4.1.2.25). Catalysed by 7,8-dihydroneopterin aldolase/epimerase/oxygenase: folB (NCTC11533_00600).
Step 8: 6-(Hydroxymethyl)-7,8-dihydropterin <=> 6-Hydroxymethyl-7,8-dihydropterin diphosphate. ATP + 6-(Hydroxymethyl)-7,8-dihydropterin <=> AMP + 6-Hydroxymethyl-7,8-dihydropterin diphosphate (R03503, EC 2.7.6.3). Catalysed by 2-amino-4-hydroxy-6-hydroxymethyldihydropteridine diphosphokinase: folK (NCTC11533_01475).
Step 9: From the product of step 7: 6-(Hydroxymethyl)-7,8-dihydropterin <=> Dihydropteroate. 6-(Hydroxymethyl)-7,8-dihydropterin + 4-Aminobenzoate <=> Dihydropteroate + H2O (R03066, EC 2.5.1.15). Catalysed by dihydropteroate synthase: folP (NCTC11533_02667).
Step 10: From the product of step 8: 6-Hydroxymethyl-7,8-dihydropterin diphosphate <=> Dihydropteroate. 6-Hydroxymethyl-7,8-dihydropterin diphosphate + 4-Aminobenzoate <=> Diphosphate + Dihydropteroate (R03067, EC 2.5.1.15). Catalysed by dihydropteroate synthase: folP.
Step 11: Dihydropteroate <=> Dihydrofolate. ATP + Dihydropteroate + L-Glutamate <=> ADP + Orthophosphate + Dihydrofolate (R02237, EC 6.3.2.12, 6.3.2.17). Catalysed by dihydrofolate synthase / folylpolyglutamate synthase: folC (NCTC11533_01557).
Step 12: Dihydrofolate <=> Tetrahydrofolate. Tetrahydrofolate + NAD+ <=> Dihydrofolate + NADH + H+ (R00936, EC 1.5.1.3). Catalysed by dihydrofolate reductase: folA (NCTC11533_00235). Alternatively: Tetrahydrofolate + NADP+ <=> Dihydrofolate + NADPH + H+ (R00939, EC 1.5.1.3). Catalysed by dihydrofolate reductase: folA.

## Reaction sequence 40 (genes listed for only part of it)
Step 1: Acetyl-CoA <=> Pyruvate. Reaction R01196 (porA, NCTC11533_00992), as in the alternative to steps 1-3 of reaction sequence 31.
Step 2: Pyruvate <=> Phosphoenolpyruvate. ATP + Pyruvate + H2O <=> AMP + Phosphoenolpyruvate + Orthophosphate (R00199, EC 2.7.9.2). Catalysed by pyruvate, water dikinase: ppsA (NCTC11533_01888).
Step 3: Phosphoenolpyruvate <=> Oxaloacetate. Reaction R00345. No gene is listed for this step.
- Alternative to steps 2-3: Pyruvate <=> Oxaloacetate. ATP + Pyruvate + HCO3- <=> ADP + Orthophosphate + Oxaloacetate (R00344, EC 6.4.1.1). Catalysed by pyruvate carboxylase subunit A: accC_2 (NCTC11533_02631); pyruvate carboxylase subunit B: cfiA (NCTC11533_00441).
Step 4: Oxaloacetate <=> (S)-Malate. Reaction R00342 (mdh_1), as in step 10 of reaction sequence 3.
Step 5: (S)-Malate <=> Fumarate. Reaction R01082 (fumC), as in step 9 of reaction sequence 3.
Step 6: Fumarate <=> Succinate. Reaction R02164 (sdhA, sdhB, sdhC, sdhD), as in step 8 of reaction sequence 3.
Step 7: Succinate <=> Succinyl-CoA. Reaction R00405 (sucD_2, sucC), as in step 7 of reaction sequence 3.
Step 8: Succinyl-CoA <=> 2-Oxoglutarate. Reaction R01197 (porA, NCTC11533_00992), as in the alternative to steps 4-5 of reaction sequence 3.
Step 9: 2-Oxoglutarate <=> Isocitrate. Reaction R00267 (icd), as in step 3 of reaction sequence 3.
Step 10: Isocitrate <=> cis-Aconitate. Reaction R01900 (acnA), as in step 2 of reaction sequence 3.
Step 11: cis-Aconitate <=> Citrate. Reaction R01325 (acnA), as in step 2 of reaction sequence 3.
Step 12: Citrate <=> (3S)-Citryl-CoA. Reaction R01322. No gene is listed for this step.
Step 13: (3S)-Citryl-CoA <=> Oxaloacetate + Acetyl-CoA. Reaction R00354. No gene is listed for this step.

## Reaction sequence 41 (genes listed for only part of it)
Step 1: UDP-N-acetyl-alpha-D-glucosamine <=> UDP-3-O-(3-hydroxytetradecanoyl)-N-acetylglucosamine. (3R)-3-Hydroxytetradecanoyl-[acyl-carrier protein] + UDP-N-acetyl-alpha-D-glucosamine <=> Acyl-carrier protein + UDP-3-O-(3-hydroxytetradecanoyl)-N-acetylglucosamine (R04567, EC 2.3.1.129). Catalysed by UDP-N-acetylglucosamine acyltransferase: lpxA_1 (NCTC11533_00483), lpxA_2 (NCTC11533_02457).
Step 2: UDP-3-O-(3-hydroxytetradecanoyl)-N-acetylglucosamine <=> UDP-3-O-(3-hydroxytetradecanoyl)-D-glucosamine. UDP-3-O-(3-hydroxytetradecanoyl)-N-acetylglucosamine + H2O <=> UDP-3-O-(3-hydroxytetradecanoyl)-D-glucosamine + Acetate (R04587, EC 3.5.1.108). Catalysed by UDP-3-O-[3-hydroxymyristoyl] N-acetylglucosamine deacetylase: lpxC (NCTC11533_02572).
Step 3: UDP-3-O-(3-hydroxytetradecanoyl)-D-glucosamine <=> UDP-2,3-bis(3-hydroxytetradecanoyl)glucosamine. UDP-3-O-(3-hydroxytetradecanoyl)-D-glucosamine + (3R)-3-Hydroxytetradecanoyl-[acyl-carrier protein] <=> UDP-2,3-bis(3-hydroxytetradecanoyl)glucosamine + Acyl-carrier protein (R04550, EC 2.3.1.191). Catalysed by UDP-3-O-[3-hydroxymyristoyl] glucosamine N-acyltransferase: lpxD_1 (NCTC11533_00124), lpxD_2 (NCTC11533_00481).
Step 4: UDP-2,3-bis(3-hydroxytetradecanoyl)glucosamine <=> Lipid X. UDP-2,3-bis(3-hydroxytetradecanoyl)glucosamine + H2O <=> UMP + Lipid X (R04549, EC 3.6.1.54). Catalysed by UDP-2,3-diacylglucosamine hydrolase: lpxH (NCTC11533_01489); UDP-2,3-diacylglucosamine hydrolase: NCTC11533_02458.
Step 5: UDP-2,3-bis(3-hydroxytetradecanoyl)glucosamine + Lipid X <=> Lipid A disaccharide. UDP-2,3-bis(3-hydroxytetradecanoyl)glucosamine + Lipid X <=> UDP + Lipid A disaccharide (R04606, EC 2.4.1.182). Catalysed by lipid-A-disaccharide synthase: lpxB (NCTC11533_01295).
Step 6: Lipid A disaccharide <=> 2,3,2'3'-Tetrakis(3-hydroxytetradecanoyl)-D-glucosaminyl-1,6-beta-D-glucosamine 1,4'-bisphosphate. ATP + Lipid A disaccharide <=> ADP + 2,3,2'3'-Tetrakis(3-hydroxytetradecanoyl)-D-glucosaminyl-1,6-beta-D-glucosamine 1,4'-bisphosphate (R04657, EC 2.7.1.130). Catalysed by tetraacyldisaccharide 4'-kinase: lpxK (NCTC11533_00717).
Step 7: 2,3,2'3'-Tetrakis(3-hydroxytetradecanoyl)-D-glucosaminyl-1,6-beta-D-glucosamine 1,4'-bisphosphate <=> 3-Deoxy-D-manno-octulosonyl-lipid IV(A). 2,3,2'3'-Tetrakis(3-hydroxytetradecanoyl)-D-glucosaminyl-1,6-beta-D-glucosamine 1,4'-bisphosphate + CMP-3-deoxy-D-manno-octulosonate <=> 3-Deoxy-D-manno-octulosonyl-lipid IV(A) + CMP (R04658, EC 2.4.99.12). Catalysed by 3-deoxy-D-manno-octulosonic-acid transferase: waaA (NCTC11533_00740).
Step 8: 3-Deoxy-D-manno-octulosonyl-lipid IV(A) <=> KDO2-lipid IVA. 3-Deoxy-D-manno-octulosonyl-lipid IV(A) + CMP-3-deoxy-D-manno-octulosonate <=> KDO2-lipid IVA + CMP (R05074, EC 2.4.99.13). Catalysed by 3-deoxy-D-manno-octulosonic-acid transferase: waaA.
Step 9: KDO2-lipid IVA <=> Lauroyl-KDO2-lipid IV(A). Dodecanoyl-[acyl-carrier protein] + KDO2-lipid IVA <=> Lauroyl-KDO2-lipid IV(A) + Acyl-carrier protein (R05146, EC 2.3.1.241). Catalysed by Kdo2-lipid IVA lauroyltransferase/acyltransferase: htrB (NCTC11533_00294).
Step 10: Lauroyl-KDO2-lipid IV(A) <=> KDO2-lipid A. Reaction R05075. No gene is listed for this step.

## Reaction sequence 42 (genes listed for only part of it)
Step 1: beta-D-Glucose 6-phosphate <=> D-Glucono-1,5-lactone 6-phosphate. Reaction R02736 (zwf), as in step 1 of reaction sequence 26. Alternatively: beta-D-Glucose 6-phosphate + NAD+ <=> D-Glucono-1,5-lactone 6-phosphate + NADH + H+ (R10907, EC 1.1.1.363). Catalysed by glucose-6-phosphate 1-dehydrogenase: zwf.
Step 2: D-Glucono-1,5-lactone 6-phosphate <=> 6-Phospho-D-gluconate. Reaction R02035 (pgl), as in step 2 of reaction sequence 26.
Step 3: 6-Phospho-D-gluconate <=> D-Ribulose 5-phosphate. Reaction R01528 or R10221. No gene is listed for this step.
Step 4: D-Ribulose 5-phosphate <=> D-Xylulose 5-phosphate (R01529, EC 5.1.3.1). Catalysed by ribulose-phosphate 3-epimerase: rpe (NCTC11533_01972).
Step 5: From the product of step 3: D-Ribulose 5-phosphate <=> D-Ribose 5-phosphate. D-Ribose 5-phosphate <=> D-Ribulose 5-phosphate (R01056, EC 5.3.1.6). Catalysed by ribose 5-phosphate isomerase A: rpiA (NCTC11533_02759).
Step 6: D-Ribose 5-phosphate + D-Xylulose 5-phosphate <=> Sedoheptulose 7-phosphate + D-Glyceraldehyde 3-phosphate. Sedoheptulose 7-phosphate + D-Glyceraldehyde 3-phosphate <=> D-Ribose 5-phosphate + D-Xylulose 5-phosphate (R01641, EC 2.2.1.1). Catalysed by transketolase: tkt (NCTC11533_00169).
Step 7: Sedoheptulose 7-phosphate + D-Glyceraldehyde 3-phosphate <=> D-Erythrose 4-phosphate + D-Fructose 6-phosphate. Reaction R08575. No gene is listed for this step.
Step 8: D-Erythrose 4-phosphate + D-Xylulose 5-phosphate <=> D-Fructose 6-phosphate + D-Glyceraldehyde 3-phosphate. D-Fructose 6-phosphate + D-Glyceraldehyde 3-phosphate <=> D-Erythrose 4-phosphate + D-Xylulose 5-phosphate (R01067, EC 2.2.1.1). Catalysed by transketolase: tkt.
Step 9: D-Fructose 6-phosphate <=> alpha-D-Glucose 6-phosphate. Reaction R13199 (pgi), as in step 2 of reaction sequence 5.
Step 10: alpha-D-Glucose 6-phosphate <=> beta-D-Glucose 6-phosphate (R02739, EC 5.3.1.9). Catalysed by glucose-6-phosphate isomerase: pgi.

## Reaction sequence 43 (genes listed for only part of it)
Step 1: GTP <=> 2,5-Diamino-6-(5-phospho-D-ribosylamino)pyrimidin-4(3H)-one. GTP + 4 H2O <=> Formate + 2,5-Diamino-6-(5-phospho-D-ribosylamino)pyrimidin-4(3H)-one + 2 Orthophosphate (R00425, EC 3.5.4.25). Catalysed by 3,4-dihydroxy 2-butanone 4-phosphate synthase / GTP cyclohydrolase II: ribA (NCTC11533_01710).
Step 2: 2,5-Diamino-6-(5-phospho-D-ribosylamino)pyrimidin-4(3H)-one <=> 5-Amino-6-(5'-phosphoribosylamino)uracil. 2,5-Diamino-6-(5-phospho-D-ribosylamino)pyrimidin-4(3H)-one + H2O <=> 5-Amino-6-(5'-phosphoribosylamino)uracil + Ammonia (R03459, EC 3.5.4.26). Catalysed by diaminohydroxyphosphoribosylaminopyrimidine deaminase / 5-amino-6-(5-phosphoribosylamino)uracil reductase: ribD (NCTC11533_01712).
Step 3: 5-Amino-6-(5'-phosphoribosylamino)uracil <=> 5-Amino-6-(5'-phospho-D-ribitylamino)uracil. 5-Amino-6-(5'-phospho-D-ribitylamino)uracil + NADP+ <=> 5-Amino-6-(5'-phosphoribosylamino)uracil + NADPH + H+ (R03458, EC 1.1.1.193). Catalysed by diaminohydroxyphosphoribosylaminopyrimidine deaminase / 5-amino-6-(5-phosphoribosylamino)uracil reductase: ribD.
Step 4: 5-Amino-6-(5'-phospho-D-ribitylamino)uracil <=> 5-Amino-6-(1-D-ribitylamino)uracil. Reaction R07280. No gene is listed for this step.
Step 5: New starting compound: D-Ribulose 5-phosphate <=> L-3,4-Dihydroxybutan-2-one 4-phosphate. D-Ribulose 5-phosphate <=> L-3,4-Dihydroxybutan-2-one 4-phosphate + Formate (R07281, EC 4.1.99.12). Catalysed by 3,4-dihydroxy 2-butanone 4-phosphate synthase / GTP cyclohydrolase II: ribA.
Step 6: 5-Amino-6-(1-D-ribitylamino)uracil + L-3,4-Dihydroxybutan-2-one 4-phosphate <=> 6,7-Dimethyl-8-(D-ribityl)lumazine. 5-Amino-6-(1-D-ribitylamino)uracil + L-3,4-Dihydroxybutan-2-one 4-phosphate <=> 6,7-Dimethyl-8-(D-ribityl)lumazine + 2 H2O + Orthophosphate (R04457, EC 2.5.1.78). Catalysed by 6,7-dimethyl-8-ribityllumazine synthase: ribH (NCTC11533_01709).
Step 7: 6,7-Dimethyl-8-(D-ribityl)lumazine <=> Riboflavin. 2 6,7-Dimethyl-8-(D-ribityl)lumazine <=> Riboflavin + 5-Amino-6-(1-D-ribitylamino)uracil (R00066, EC 2.5.1.9). Catalysed by riboflavin synthase: ribE (NCTC11533_01711).
Step 8: Riboflavin <=> FMN. ATP + Riboflavin <=> ADP + FMN (R00549, EC 2.7.1.26). Catalysed by riboflavin kinase / FMN adenylyltransferase: ribF (NCTC11533_00979).
Step 9: FMN <=> FAD. ATP + FMN <=> Diphosphate + FAD (R00161, EC 2.7.7.2). Catalysed by riboflavin kinase / FMN adenylyltransferase: ribF.

## Reaction sequence 44
Step 1: L-Glutamine <=> Carbamoyl phosphate. 2 ATP + L-Glutamine + HCO3- + H2O <=> 2 ADP + Orthophosphate + L-Glutamate + Carbamoyl phosphate (R00575, EC 6.3.5.5). Catalysed by carbamoyl-phosphate synthase large subunit: carB (NCTC11533_00766), NCTC11533_01368; carbamoyl-phosphate synthase small subunit: carA (NCTC11533_00610).
Step 2: Carbamoyl phosphate <=> N-Carbamoyl-L-aspartate. Carbamoyl phosphate + L-Aspartate <=> Orthophosphate + N-Carbamoyl-L-aspartate (R01397, EC 2.1.3.2). Catalysed by aspartate carbamoyltransferase catalytic subunit: pyrB (NCTC11533_02177).
Step 3: N-Carbamoyl-L-aspartate <=> (S)-Dihydroorotate. (S)-Dihydroorotate + H2O <=> N-Carbamoyl-L-aspartate (R01993, EC 3.5.2.3). Catalysed by dihydroorotase: pyrC (NCTC11533_02776).
Step 4: (S)-Dihydroorotate <=> Orotate. (S)-Dihydroorotate + Quinone <=> Orotate + Hydroquinone (R01868, EC 1.3.5.2). Catalysed by dihydroorotate dehydrogenase: pyrD (NCTC11533_00714).
Step 5: Orotate + 5-Phospho-alpha-D-ribose 1-diphosphate <=> Orotidine 5'-phosphate. Orotidine 5'-phosphate + Diphosphate <=> Orotate + 5-Phospho-alpha-D-ribose 1-diphosphate (R01870, EC 2.4.2.10). Catalysed by orotate phosphoribosyltransferase: pyrE (NCTC11533_01110).
Step 6: Orotidine 5'-phosphate <=> UMP. Orotidine 5'-phosphate <=> UMP + CO2 (R00965, EC 4.1.1.23). Catalysed by orotidine-5'-phosphate decarboxylase: pyrF (NCTC11533_01254).

## Reaction sequence 45 (genes listed for only part of it)
Step 1: D-Erythrose 4-phosphate <=> 4-Phospho-D-erythronate. Reaction R01825. No gene is listed for this step.
Step 2: 4-Phospho-D-erythronate <=> 2-Oxo-3-hydroxy-4-phosphobutanoate. 4-Phospho-D-erythronate + NAD+ <=> 2-Oxo-3-hydroxy-4-phosphobutanoate + NADH + H+ (R04210, EC 1.1.1.290). Catalysed by erythronate-4-phosphate dehydrogenase: pdxB (NCTC11533_00950).
Step 3: 2-Oxo-3-hydroxy-4-phosphobutanoate <=> O-Phospho-4-hydroxy-L-threonine. O-Phospho-4-hydroxy-L-threonine + 2-Oxoglutarate <=> 2-Oxo-3-hydroxy-4-phosphobutanoate + L-Glutamate (R05085, EC 2.6.1.52). Catalysed by phosphoserine aminotransferase: serC (NCTC11533_01247).
Step 4: O-Phospho-4-hydroxy-L-threonine <=> 2-Amino-3-oxo-4-phosphonooxybutyrate. O-Phospho-4-hydroxy-L-threonine + NAD+ <=> 2-Amino-3-oxo-4-phosphonooxybutyrate + NADH + H+ (R05681, EC 1.1.1.262). Catalysed by 4-hydroxythreonine-4-phosphate dehydrogenase: pdxA (NCTC11533_00234).
Step 5: 2-Amino-3-oxo-4-phosphonooxybutyrate <=> 3-Amino-2-oxopropyl phosphate. 2-Amino-3-oxo-4-phosphonooxybutyrate <=> 3-Amino-2-oxopropyl phosphate + CO2 (R07406, EC 1.1.1.262). Catalysed by 4-hydroxythreonine-4-phosphate dehydrogenase: pdxA.
Step 6: 3-Amino-2-oxopropyl phosphate <=> Pyridoxine phosphate. 3-Amino-2-oxopropyl phosphate + 1-Deoxy-D-xylulose 5-phosphate <=> Pyridoxine phosphate + Orthophosphate + 2 H2O (R05838, EC 2.6.99.2). Catalysed by pyridoxine 5-phosphate synthase: pdxJ (NCTC11533_00990).
Step 7: Pyridoxine phosphate <=> Pyridoxal phosphate. Pyridoxine phosphate + Oxygen <=> Hydrogen peroxide + Pyridoxal phosphate (R00278, EC 1.4.3.5). Catalysed by pyridoxamine 5'-phosphate oxidase: pdxH_1 (NCTC11533_00757), pdxH_2 (NCTC11533_02605).

## Reaction sequence 46
Step 1: L-Tyrosine <=> 3-(4-Hydroxyphenyl)pyruvate. L-Tyrosine + 2-Oxoglutarate <=> 3-(4-Hydroxyphenyl)pyruvate + L-Glutamate (R00734, EC 2.6.1.1, 2.6.1.9). Catalysed by aspartate aminotransferase: NCTC11533_02850; histidinol-phosphate aminotransferase: hisC, hisC-2.
Step 2: 3-(4-Hydroxyphenyl)pyruvate <=> Homogentisate. 3-(4-Hydroxyphenyl)pyruvate + Oxygen <=> Homogentisate + CO2 (R02521, EC 1.13.11.27). Catalysed by 4-hydroxyphenylpyruvate dioxygenase: lly (NCTC11533_01988).
Step 3: Homogentisate <=> 4-Maleylacetoacetate. Homogentisate + Oxygen <=> 4-Maleylacetoacetate (R02519, EC 1.13.11.5). Catalysed by homogentisate 1,2-dioxygenase: hmgA (NCTC11533_01176).
Step 4: 4-Maleylacetoacetate <=> 4-Fumarylacetoacetate (R03181, EC 5.2.1.2). Catalysed by maleylacetoacetate isomerase: sspA_1 (NCTC11533_01990).
Step 5: 4-Fumarylacetoacetate <=> Acetoacetate + Fumarate. Acetoacetate + Fumarate <=> 4-Fumarylacetoacetate + H2O (R01364, EC 3.7.1.2). Catalysed by fumarylacetoacetate (FAA) hydrolase: NCTC11533_01989.

## Reaction sequence 47 (genes listed for only part of it)
Step 1: L-Valine <=> 3-Methyl-2-oxobutanoic acid. L-Valine + 2-Oxoglutarate <=> 3-Methyl-2-oxobutanoic acid + L-Glutamate (R01214, EC 2.6.1.42). Catalysed by branched-chain amino acid aminotransferase: ilvE.
Step 2: 3-Methyl-2-oxobutanoic acid <=> 2-Dehydropantoate. 5,10-Methylenetetrahydrofolate + 3-Methyl-2-oxobutanoic acid + H2O <=> Tetrahydrofolate + 2-Dehydropantoate (R01226, EC 2.1.2.11). Catalysed by 3-methyl-2-oxobutanoate hydroxymethyltransferase: panB (NCTC11533_02627).
Step 3: 2-Dehydropantoate <=> (R)-Pantoate. Reaction R02472. No gene is listed for this step.
Step 4: New starting compound: L-Aspartate <=> beta-Alanine. L-Aspartate <=> beta-Alanine + CO2 (R00489, EC 4.1.1.11). Catalysed by aspartate 1-decarboxylase: panD (NCTC11533_00297).
Step 5: (R)-Pantoate + beta-Alanine <=> Pantothenate. ATP + (R)-Pantoate + beta-Alanine <=> AMP + Diphosphate + Pantothenate (R02473, EC 6.3.2.1). Catalysed by pantoate--beta-alanine ligase: panC (NCTC11533_02628).

## Reaction sequence 48 (genes listed for only part of it)
Step 1: Acetyl-CoA <=> Acetoacetyl-CoA. Reaction R00238 (paaJ, pcaF, fadI, fadA), as in step 28 of reaction sequence 2.
Step 2: Acetoacetyl-CoA + Acetyl-CoA <=> (S)-3-Hydroxy-3-methylglutaryl-CoA. Reaction R01978. No gene is listed for this step.
Step 3: (S)-3-Hydroxy-3-methylglutaryl-CoA <=> (R)-Mevalonate. Reaction R02082. No gene is listed for this step.
Step 4: (R)-Mevalonate <=> (R)-5-Phosphomevalonate. ATP + (R)-Mevalonate <=> ADP + (R)-5-Phosphomevalonate (R02245, EC 2.7.1.36). Catalysed by mevalonate kinase: NCTC11533_02326.
Step 5: (R)-5-Phosphomevalonate <=> (R)-5-Diphosphomevalonate. Reaction R03245. No gene is listed for this step.
Step 6: (R)-5-Diphosphomevalonate <=> Isopentenyl diphosphate. ATP + (R)-5-Diphosphomevalonate <=> ADP + Orthophosphate + Isopentenyl diphosphate + CO2 (R01121, EC 4.1.1.33). Catalysed by diphosphomevalonate decarboxylase: NCTC11533_02325.
Step 7: Isopentenyl diphosphate <=> Dimethylallyl diphosphate (R01123, EC 5.3.3.2). Catalysed by isopentenyl-diphosphate Delta-isomerase: fni (NCTC11533_02314).

## Reaction sequence 49
Step 1: Acetyl-CoA <=> Acetoacetyl-CoA. Reaction R00238 (paaJ, pcaF, fadI, fadA), as in step 28 of reaction sequence 2.

Name of this pathway: Metabolic pathways - Legionella jordanis
KEGG pathway ljr01100
